Protein export - Porphyromonas gingivalis ATCC 33277
KEGG pathway pgn03060
Organism: Porphyromonas gingivalis ATCC 33277 (Prokaryotes > Bacteria > Bacteroidota > Porphyromonas)
The steps and any description are KEGG's general ones. This genome's genes are matched to them by orthology.
Class: Genetic Information Processing > Folding, sorting and degradation

[Genes]
  PGN_1458: preprotein translocase SecA subunit [K03070; EC 7.4.2.8]
  PGN_1577: preprotein translocase subunit SecE [K03073]
  PGN_0258: preprotein translocase subunit SecG [K03075]
  PGN_1848: preprotein translocase subunit SecY [K03076]
  PGN_1945: probable signal peptidase-related protein [K03100; EC 3.4.21.89]
  PGN_1946: signal peptidase I [K03100; EC 3.4.21.89]
  PGN_0515: probable lipoprotein signal peptidase [K03101; EC 3.4.23.36]
  PGN_1205: signal recognition particle protein [K03106; EC 3.6.5.4]
  PGN_0264: fused signal recognition particle receptor [K03110]
  PGN_1485: preprotein translocase subunit YajC [K03210]
  PGN_1446: YidC/Oxa1 family membrane protein insertase [K03217]
  PGN_1702: SecD/SecF fusion protein [K12257]
